AGORA2 Streptococcus agalactiae GB00279: Transport, extracellular (part 1 of 3)
Organism: Streptococcus agalactiae GB00279
468 reactions and 126 genes.

1. Glucuronate transport in via proton symport (in),1-hydroxy S-ibuprofen-glucuronide
   1-hydroxy S-ibuprofen-glucuronide [extracellular space] + proton [extracellular space] → 1-hydroxy S-ibuprofen-glucuronide [cytosol] + proton [cytosol]

2. beta-glucuronidase reaction product export,1-hydroxy S-ibuprofen
   1-hydroxy S-ibuprofen [cytosol] → 1-hydroxy S-ibuprofen [extracellular space]

3. Glucuronate transport in via proton symport 1-OH-midazolam-glucuronide
   1-OH-midazolam-glucuronide [extracellular space] + proton [extracellular space] → 1-OH-midazolam-glucuronide [cytosol] + proton [cytosol]

4. beta-glucuronidase reaction product export 1-OH-midazolam
   1-OH-midazolam [cytosol] → 1-OH-midazolam [extracellular space]

5. Glucuronate transport in via proton symport 2-hydroxy-atorvastatin-acyl-glucuronide
   2-hydroxy-atorvastatin-acyl-glucuronide [extracellular space] + proton [extracellular space] → 2-hydroxy-atorvastatin-acyl-glucuronide [cytosol] + proton [cytosol]

6. beta-glucuronidase reaction product export 2-hydroxy-atorvastatin-acid / ortho-hydroxy-atorvastatin acid
   2-hydroxy-atorvastatin-acid / ortho-hydroxy-atorvastatin acid [cytosol] → 2-hydroxy-atorvastatin-acid / ortho-hydroxy-atorvastatin acid [extracellular space]

7. Glucuronate transport in via proton symport 2-hydroxy-atorvastatin-lactone-glucuronide
   2-hydroxy-atorvastatin-lactone-glucuronide [extracellular space] + proton [extracellular space] → 2-hydroxy-atorvastatin-lactone-glucuronide [cytosol] + proton [cytosol]

8. beta-glucuronidase reaction product export 2-hydroxy-atorvastatin-lactone / ortho-hydroxy-atorvastatin lactone
   2-hydroxy-atorvastatin-lactone / ortho-hydroxy-atorvastatin lactone [cytosol] → 2-hydroxy-atorvastatin-lactone / ortho-hydroxy-atorvastatin lactone [extracellular space]

9. Glucuronate transport in via proton symport (in),2-hydroxy S-ibuprofen-glucuronide
   2-hydroxy S-ibuprofen-glucuronide [extracellular space] + proton [extracellular space] → 2-hydroxy S-ibuprofen-glucuronide [cytosol] + proton [cytosol]

10. beta-glucuronidase reaction product export,2-hydroxy-S-ibuprofen
   2-hydroxy-S-ibuprofen [cytosol] → 2-hydroxy-S-ibuprofen [extracellular space]

11. Glucuronate transport in via proton symport 2-Hydroxy Carbamazepine Glucuronide
   2-Hydroxy Carbamazepine Glucuronide [extracellular space] + proton [extracellular space] → 2-Hydroxy Carbamazepine Glucuronide [cytosol] + proton [cytosol]

12. beta-glucuronidase reaction product export 2-Hydroxycarbamazepine
   2-Hydroxycarbamazepine [cytosol] → 2-Hydroxycarbamazepine [extracellular space]

13. Glucuronate transport in via proton symport 2-Hydroxymetronidazole Glucuronide
   2-Hydroxymetronidazole Glucuronide [extracellular space] + proton [extracellular space] → 2-Hydroxymetronidazole Glucuronide [cytosol] + proton [cytosol]

14. beta-glucuronidase reaction product export 2-Hydroxymetronidazole
   2-Hydroxymetronidazole [cytosol] → 2-Hydroxymetronidazole [extracellular space]

15. Glucuronate transport in via proton symport (in),3-hydroxy S-ibuprofen-glucuronide
   3-hydroxy S-ibuprofen-glucuronide [extracellular space] + proton [extracellular space] → 3-hydroxy S-ibuprofen-glucuronide [cytosol] + proton [cytosol]

16. beta-glucuronidase reaction product export,3-hydroxy S-ibuprofen
   3-hydroxy S-ibuprofen [cytosol] → 3-hydroxy S-ibuprofen [extracellular space]

17. beta-glucuronidase reaction product export 3-methoxy-acetaminophen
   3-methoxy-acetaminophen [cytosol] → 3-methoxy-acetaminophen [extracellular space]

18. Glucuronate transport in via proton symport 3-Hydroxy Carbamazepine Glucuronide
   3-Hydroxy Carbamazepine Glucuronide [extracellular space] + proton [extracellular space] → 3-Hydroxy Carbamazepine Glucuronide [cytosol] + proton [cytosol]

19. beta-glucuronidase reaction product export 3-Hydroxycarbamazepine
   3-Hydroxycarbamazepine [cytosol] → 3-Hydroxycarbamazepine [extracellular space]

20. Glucuronate transport in via proton symport 3-Hydroxydesloratadine Glucuronide
   3-Hydroxydesloratadine Glucuronide [extracellular space] + proton [extracellular space] → 3-Hydroxydesloratadine Glucuronide [cytosol] + proton [cytosol]

21. beta-glucuronidase reaction product export 3-Hydroxydesloratadine
   3-Hydroxydesloratadine [cytosol] → 3-Hydroxydesloratadine [extracellular space]

22. Glucuronate transport in via proton symport 3-Hydroxy N-Desethylamiodarone Glucuronide (3-Hydroxy_MDEA_Glc) (M15)
   3-Hydroxy N-Desethylamiodarone Glucuronide (3-Hydroxy_MDEA_Glc) (M15) [extracellular space] + proton [extracellular space] → 3-Hydroxy N-Desethylamiodarone Glucuronide (3-Hydroxy_MDEA_Glc) (M15) [cytosol] + proton [cytosol]

23. beta-glucuronidase reaction product export 3-Hydroxy N-Desethylamiodarone (3-Hydroxy_MDEA) (M8)
   3-Hydroxy N-Desethylamiodarone (3-Hydroxy_MDEA) (M8) [cytosol] → 3-Hydroxy N-Desethylamiodarone (3-Hydroxy_MDEA) (M8) [extracellular space]

24. Glucuronate transport in via proton symport 3-Hydroxymorphinan O-Glucuronide
   3-Hydroxymorphinan O-Glucuronide [extracellular space] + proton [extracellular space] → 3-Hydroxymorphinan O-Glucuronide [cytosol] + proton [cytosol]

25. beta-glucuronidase reaction product export 3-Hydroxymorphinan
   3-Hydroxymorphinan [cytosol] → 3-Hydroxymorphinan [extracellular space]

26. Glucuronate transport in via proton symport 4-Dehydroxytempol 1-O-Glucuronide
   4-Dehydroxytempol 1-O-Glucuronide [extracellular space] + proton [extracellular space] → 4-Dehydroxytempol 1-O-Glucuronide [cytosol] + proton [cytosol]

27. beta-glucuronidase reaction product export 4-Dehydroxytempol
   4-Dehydroxytempol [cytosol] → 4-Dehydroxytempol [extracellular space]

28. Glucuronate transport in via proton symport 4-OH-midazolam-glucuronide
   4-OH-midazolam-glucuronide [extracellular space] + proton [extracellular space] → 4-OH-midazolam-glucuronide [cytosol] + proton [cytosol]

29. beta-glucuronidase reaction product export 4-OH-midazolam
   4-OH-midazolam [cytosol] → 4-OH-midazolam [extracellular space]

30. Glucuronate transport in via proton symport 4-Hydroxydiclofenac Glucuronide
   4-Hydroxydiclofenac Glucuronide [extracellular space] + proton [extracellular space] → 4-Hydroxydiclofenac Glucuronide [cytosol] + proton [cytosol]

31. beta-glucuronidase reaction product export 4-Hydroxydiclofenac
   4-Hydroxydiclofenac [cytosol] → 4-Hydroxydiclofenac [extracellular space]

32. Glucuronate transport in via proton symport 4-Hydroxybenzyl Ketoprofen Glucuronide
   4-Hydroxybenzyl Ketoprofen Glucuronide [extracellular space] + proton [extracellular space] → 4-Hydroxybenzyl Ketoprofen Glucuronide [cytosol] + proton [cytosol]

33. beta-glucuronidase reaction product export 4-Hydroxybenzyl Ketoprofen
   4-Hydroxybenzyl Ketoprofen [cytosol] → 4-Hydroxybenzyl Ketoprofen [extracellular space]

34. Glucuronate transport in via proton symport 4-Hydroxy Levamisole Glucuronide
   4-Hydroxy Levamisole Glucuronide [extracellular space] + proton [extracellular space] → 4-Hydroxy Levamisole Glucuronide [cytosol] + proton [cytosol]

35. beta-glucuronidase reaction product export 4-Hydroxy Levamisole (M1)
   4-Hydroxy Levamisole (M1) [cytosol] → 4-Hydroxy Levamisole (M1) [extracellular space]

36. Glucuronate transport in via proton symport 4-Hydroxymethamphetamine Glucuronide
   4-Hydroxymethamphetamine Glucuronide [extracellular space] + proton [extracellular space] → 4-Hydroxymethamphetamine Glucuronide [cytosol] + proton [cytosol]

37. beta-glucuronidase reaction product export 4-Hydroxymethamphetamine
   4-Hydroxymethamphetamine [cytosol] → 4-Hydroxymethamphetamine [extracellular space]

38. Glucuronate transport in via proton symport 4-Hydroxypropranolol Glucuronide
   4-Hydroxypropranolol Glucuronide [extracellular space] + proton [extracellular space] → 4-Hydroxypropranolol Glucuronide [cytosol] + proton [cytosol]

39. beta-glucuronidase reaction product export 4-Hydroxypropanolol
   4-Hydroxypropanolol [cytosol] → 4-Hydroxypropanolol [extracellular space]

40. Glucuronate transport in via proton symport 4-Hydroxy Triazolam Glucuronide
   4-Hydroxy Triazolam Glucuronide [extracellular space] + proton [extracellular space] → 4-Hydroxy Triazolam Glucuronide [cytosol] + proton [cytosol]

41. beta-glucuronidase reaction product export 4-Hydroxytriazolam
   4-Hydroxytriazolam [cytosol] → 4-Hydroxytriazolam [extracellular space]

42. Glucuronate transport in via proton symport 4-Hydroxyvoriconazole Glucuronide
   4-Hydroxyvoriconazole Glucuronide [extracellular space] + proton [extracellular space] → 4-Hydroxyvoriconazole Glucuronide [cytosol] + proton [cytosol]

43. beta-glucuronidase reaction product export 4-Hydroxyvoriconazole
   4-Hydroxyvoriconazole [cytosol] → 4-Hydroxyvoriconazole [extracellular space]

44. Glucuronate transport in via proton symport 5-hydroxy-fluvastatin-glucuronide
   5-hydroxy-fluvastatin-glucuronide [extracellular space] + proton [extracellular space] → 5-hydroxy-fluvastatin-glucuronide [cytosol] + proton [cytosol]

45. beta-glucuronidase reaction product export 5-hydroxy-fluvastatin
   5-hydroxy-fluvastatin [cytosol] → 5-hydroxy-fluvastatin [extracellular space]

46. Glucuronate transport in via proton symport 5-Hydroxy-Sulfapyridine-O-Glucuronide
   5-Hydroxy-Sulfapyridine-O-Glucuronide [extracellular space] + proton [extracellular space] → 5-Hydroxy-Sulfapyridine-O-Glucuronide [cytosol] + proton [cytosol]

47. beta-glucuronidase reaction product export 5-Hydroxy-Sulfapyridine
   5-Hydroxy-Sulfapyridine [cytosol] → 5-Hydroxy-Sulfapyridine [extracellular space]

48. Glucuronate transport in via proton symport 6-beta-OH-gliclazide-glucuronide
   6-beta-OH-gliclazide-glucuronide [extracellular space] + proton [extracellular space] → 6-beta-OH-gliclazide-glucuronide [cytosol] + proton [cytosol]

49. beta-glucuronidase reaction product export 6-beta-OH-gliclazide
   6-beta-OH-gliclazide [cytosol] → 6-beta-OH-gliclazide [extracellular space]

50. Glucuronate transport in via proton symport 6-hydroxy-fluvastatin-glucuronide
   6-hydroxy-fluvastatin-glucuronide [extracellular space] + proton [extracellular space] → 6-hydroxy-fluvastatin-glucuronide [cytosol] + proton [cytosol]

51. beta-glucuronidase reaction product export 6-hydroxy-fluvastatin
   6-hydroxy-fluvastatin [cytosol] → 6-hydroxy-fluvastatin [extracellular space]

52. Glucuronate transport in via proton symport (in),7-beta-OH-gliclazide-glucuronide
   7-beta-OH-gliclazide-glucuronide [extracellular space] + proton [extracellular space] → 7-beta-OH-gliclazide-glucuronide [cytosol] + proton [cytosol]

53. beta-glucuronidase reaction product export,7-beta-OH-gliclazide
   7-beta-OH-gliclazide [cytosol] → 7-beta-OH-gliclazide [extracellular space]

54. Glucuronate transport in via proton symport 7-hydroxy-Efavirenz Glucuronide
   7-hydroxy-Efavirenz Glucuronide [extracellular space] + proton [extracellular space] → 7-hydroxy-Efavirenz Glucuronide [cytosol] + proton [cytosol]

55. beta-glucuronidase reaction product export 7-hydroxy-Efavirenz
   7-hydroxy-Efavirenz [cytosol] → 7-hydroxy-Efavirenz [extracellular space]

56. Glucuronate transport in via proton symport 8 14-Dihydroxyefavirenz Glucuronide
   8,14-Dihydroxyefavirenz Glucuronide [extracellular space] + proton [extracellular space] → 8,14-Dihydroxyefavirenz Glucuronide [cytosol] + proton [cytosol]

57. beta-glucuronidase reaction product export 8 14-Dihydroxyefavirenz
   8,14-Dihydroxyefavirenz [cytosol] → 8,14-Dihydroxyefavirenz [extracellular space]

58. Glucuronate transport in via proton symport 8-hydroxy-Efavirenz Glucuronide
   8-hydroxy-Efavirenz Glucuronide [extracellular space] + proton [extracellular space] → 8-hydroxy-Efavirenz Glucuronide [cytosol] + proton [cytosol]

59. beta-glucuronidase reaction product export 8-hydroxy-Efavirenz
   8-hydroxy-Efavirenz [cytosol] → 8-hydroxy-Efavirenz [extracellular space]

60. Acetaldehyde Reversible Transport
   Acetaldehyde [extracellular space] ⇌ Acetaldehyde [cytosol]

61. N-acetylglucosamine transport via proton symport irreversible
   N-acetyl-D-glucosamine [extracellular space] + proton [extracellular space] → N-acetyl-D-glucosamine [cytosol] + proton [cytosol]

62. N-Acetyl-D-glucosamine transport via PEP:Pyr PTS, EC 2.7.1.69
   N-acetyl-D-glucosamine [extracellular space] + Phosphoenolpyruvate [cytosol] → N-acetyl-D-glucosamine 6-phosphate(2-) [cytosol] + Pyruvate [cytosol]
   Genes: unknown genes and SAG0323_RS112470

63. Glucuronate transport in via proton symport Acetaminophen glucuronide
   Acetaminophen glucuronide [extracellular space] + proton [extracellular space] → Acetaminophen glucuronide [cytosol] + proton [cytosol]

64. Glucuronate transport in via proton symport Acetaminophen Glucuronide
   Acetaminophen Glucuronide [extracellular space] + proton [extracellular space] → Acetaminophen Glucuronide [cytosol] + proton [cytosol]

65. beta-glucuronidase reaction product export Acetaminophen
   acetaminophen/ paracetamol [cytosol] → acetaminophen/ paracetamol [extracellular space]

66. N-acetylneuraminic acid uptake via ABC transporter
   N-acetylneuraminate [extracellular space] + ATP [cytosol] + Water [cytosol] → N-acetylneuraminate [cytosol] + ADP [cytosol] + proton [cytosol] + hydrogenphosphate [cytosol]

67. R acetoin diffusion
   (R)-Acetoin [extracellular space] ⇌ (R)-Acetoin [cytosol]

68. Glucuronate transport in via proton symport Acetyl 4-Aminobenzoylglycine Glucuronide
   Acetyl 4-Aminobenzoylglycine Glucuronide [extracellular space] + proton [extracellular space] → Acetyl 4-Aminobenzoylglycine Glucuronide [cytosol] + proton [cytosol]

69. beta-glucuronidase reaction product export Acetyl 4-Aminobenzoylglycine
   Acetyl 4-Aminobenzoylglycine [cytosol] → Acetyl 4-Aminobenzoylglycine [extracellular space]

70. acetate transporter
   Acetate [extracellular space] ⇌ Acetate [cytosol]

71. Adenosylcobalamin transport via ABC system
   Adenosylcobalamin [extracellular space] + ATP [cytosol] + Water [cytosol] → Adenosylcobalamin [cytosol] + ADP [cytosol] + proton [cytosol] + hydrogenphosphate [cytosol]
   Genes: 1154914.3.1961_58.peg

72. L-alanyl-L-aspartate transport via ABC system
   L-alanyl-L-aspartate [extracellular space] + ATP [cytosol] + Water [cytosol] → ADP [cytosol] + L-alanyl-L-aspartate [cytosol] + proton [cytosol] + hydrogenphosphate [cytosol]
   Genes: SAG0323_RS121045 or (SAG0323_RS119905 or SAG0323_RS121035) or (SAG0323_RS121040 or SAG0323_RS119900) or SAG0323_RS121025

73. L-alanyl-L-glutamine transport via ABC system
   L-alanyl-L-glutamine [extracellular space] + ATP [cytosol] + Water [cytosol] → ADP [cytosol] + L-alanyl-L-glutamine [cytosol] + proton [cytosol] + hydrogenphosphate [cytosol]
   Genes: SAG0323_RS121045 or (SAG0323_RS121035 or SAG0323_RS119905) or (SAG0323_RS121040 or SAG0323_RS119900) or SAG0323_RS121025

74. L-alanyl-L-glutamate transport via ABC system
   L-alanyl-L-glutamate [extracellular space] + ATP [cytosol] + Water [cytosol] → ADP [cytosol] + L-alanyl-L-glutamate [cytosol] + proton [cytosol] + hydrogenphosphate [cytosol]
   Genes: SAG0323_RS121045 or (SAG0323_RS121035 or SAG0323_RS119905) or (SAG0323_RS121040 or SAG0323_RS119900) or SAG0323_RS121025

75. L-alanylglycine transport via ABC system
   L-alanylglycine [extracellular space] + ATP [cytosol] + Water [cytosol] → ADP [cytosol] + L-alanylglycine [cytosol] + proton [cytosol] + hydrogenphosphate [cytosol]
   Genes: SAG0323_RS121045 or (SAG0323_RS121035 or SAG0323_RS119905) or (SAG0323_RS121040 or SAG0323_RS119900) or SAG0323_RS121025

76. L-alanyl-L-histidine transport via ABC system
   L-alanyl-L-histidine [extracellular space] + ATP [cytosol] + Water [cytosol] → ADP [cytosol] + L-alanyl-L-histidine [cytosol] + proton [cytosol] + hydrogenphosphate [cytosol]
   Genes: SAG0323_RS121045 or (SAG0323_RS119905 or SAG0323_RS121035) or (SAG0323_RS121040 or SAG0323_RS119900) or SAG0323_RS121025

77. L-alanyl-L-leucine transport via ABC system
   L-alanyl-L-leucine [extracellular space] + ATP [cytosol] + Water [cytosol] → ADP [cytosol] + L-alanyl-L-leucine [cytosol] + proton [cytosol] + hydrogenphosphate [cytosol]
   Genes: SAG0323_RS121045 or (SAG0323_RS121035 or SAG0323_RS119905) or (SAG0323_RS121040 or SAG0323_RS119900) or SAG0323_RS121025

78. L-alanyl-L-threonine transport via ABC system
   L-alanyl-L-threonine [extracellular space] + ATP [cytosol] + Water [cytosol] → ADP [cytosol] + L-alanyl-L-threonine [cytosol] + proton [cytosol] + hydrogenphosphate [cytosol]
   Genes: SAG0323_RS121045 or (SAG0323_RS121035 or SAG0323_RS119905) or (SAG0323_RS121040 or SAG0323_RS119900) or SAG0323_RS121025

79. L-Alanine Reversible Transport via Proton Symport
   L-alanine [extracellular space] + proton [extracellular space] ⇌ L-alanine [cytosol] + proton [cytosol]

80. Glucuronate transport in via proton symport 4-Hydroxyalprazolam Glucuronide
   4-Hydroxyalprazolam Glucuronide [extracellular space] + proton [extracellular space] → 4-Hydroxyalprazolam Glucuronide [cytosol] + proton [cytosol]

81. beta-glucuronidase reaction product export 4-Hydroxyalprazolam
   4-Hydroxyalprazolam [cytosol] → 4-Hydroxyalprazolam [extracellular space]

82. Glucuronate transport in via proton symport Alpha-Hydroxyalprazolam Glucuronide
   Alpha-Hydroxyalprazolam Glucuronide [extracellular space] + proton [extracellular space] → Alpha-Hydroxyalprazolam Glucuronide [cytosol] + proton [cytosol]

83. beta-glucuronidase reaction product export Alpha-Hydroxyalprazolam
   Alpha-Hydroxyalprazolam [cytosol] → Alpha-Hydroxyalprazolam [extracellular space]

84. Glucuronate transport in via proton symport Desmethylalfentanil Glucuronide (AM14 Glucuronide)
   Desmethylalfentanil Glucuronide (AM14 Glucuronide) [extracellular space] + proton [extracellular space] → Desmethylalfentanil Glucuronide (AM14 Glucuronide) [cytosol] + proton [cytosol]

85. beta-glucuronidase reaction product export Desmethylalfentanil (AM14)
   Desmethylalfentanil (AM14) [cytosol] → Desmethylalfentanil (AM14) [extracellular space]

86. beta-glucuronidase reaction product export AM1c (cyclosporine)
   AM1c (cyclosporine) [cytosol] → AM1c (cyclosporine) [extracellular space]

87. Glucuronate transport in via proton symport AM1c-glucuronide (cyclosporine)
   AM1c-glucuronide (cyclosporine) [extracellular space] + proton [extracellular space] → AM1c-glucuronide (cyclosporine) [cytosol] + proton [cytosol]

88. Glucuronate transport in via proton symport N-(4-Hydroxyphenyl)Propanamide Glucuronide (AM5 Glucuronide)
   N-(4-Hydroxyphenyl)Propanamide Glucuronide (AM5 Glucuronide) [extracellular space] + proton [extracellular space] → N-(4-Hydroxyphenyl)Propanamide Glucuronide (AM5 Glucuronide) [cytosol] + proton [cytosol]

89. beta-glucuronidase reaction product export N-(4-Hydroxyphenyl)Propanamide (AM5)
   N-(4-Hydroxyphenyl)Propanamide (AM5) [cytosol] → N-(4-Hydroxyphenyl)Propanamide (AM5) [extracellular space]

90. Glucuronate transport in via proton symport Desmethylnoralfentanil Glucuronide (AM6 Glucuronide)
   Desmethylnoralfentanil Glucuronide (AM6 Glucuronide) [extracellular space] + proton [extracellular space] → Desmethylnoralfentanil Glucuronide (AM6 Glucuronide) [cytosol] + proton [cytosol]

91. beta-glucuronidase reaction product export Desmethylnoralfentanil (AM6)
   Desmethylnoralfentanil (AM6) [cytosol] → Desmethylnoralfentanil (AM6) [extracellular space]

92. Glucuronate transport in via proton symport Carboxylamiodarone Glucuronide (M19)
   Carboxylamiodarone Glucuronide (M19) [extracellular space] + proton [extracellular space] → Carboxylamiodarone Glucuronide (M19) [cytosol] + proton [cytosol]

93. beta-glucuronidase reaction product export Carboxylamiodarone (M12)
   Carboxylamiodarone (M12) [cytosol] → Carboxylamiodarone (M12) [extracellular space]

94. Glucuronate transport in via proton symport Amiodarone Glucuronide (M16)
   Amiodarone Glucuronide (M16) [extracellular space] + proton [extracellular space] → Amiodarone Glucuronide (M16) [cytosol] + proton [cytosol]

95. beta-glucuronidase reaction product export Amiodarone
   Amiodarone [cytosol] → Amiodarone [extracellular space]

96. Glucuronate transport in via proton symport Amantadine M6 Glucuronide
   Amantadine M6 Glucuronide [extracellular space] + proton [extracellular space] → Amantadine M6 Glucuronide [cytosol] + proton [cytosol]

97. beta-glucuronidase reaction product export Oxidation Product Of M3 M6
   Oxidation Product Of M3 M6 [cytosol] → Oxidation Product Of M3 M6 [extracellular space]

98. Glucuronate transport in via proton symport 4-Aminobenzoylglycine Glucuronide
   4-Aminobenzoylglycine Glucuronide [extracellular space] + proton [extracellular space] → 4-Aminobenzoylglycine Glucuronide [cytosol] + proton [cytosol]

99. beta-glucuronidase reaction product export 4-Aminobenzoylglycine
   4-Aminobenzoylglycine [cytosol] → 4-Aminobenzoylglycine [extracellular space]

100. arbutin transport via PEP:Pyr PTS
   Arbutin [extracellular space] + Phosphoenolpyruvate [cytosol] → Arbutin 6-phosphate [cytosol] + Pyruvate [cytosol]
   Genes: SAG0323_RS112470 and SAG0323_RS112240 and SAG0323_RS112240 and unknown gene and SAG0323_RS112240

101. L-arabinose transport via ABC system, EC 3.6.3.17
   L-arabinose [extracellular space] + ATP [cytosol] + Water [cytosol] → ADP [cytosol] + L-arabinose [cytosol] + proton [cytosol] + hydrogenphosphate [cytosol]
   Genes: SAG0323_RS115180

102. L-arginine transport via ABC system, EC 3.6.3.21
   L-arginine [extracellular space] + ATP [cytosol] + Water [cytosol] → ADP [cytosol] + L-arginine [cytosol] + proton [cytosol] + hydrogenphosphate [cytosol]
   Genes: 1154914.3.138_30.peg

103. Y+Lat2 Utilized Transport
   L-arginine [extracellular space] + Ornithine [cytosol] ⇌ L-arginine [cytosol] + Ornithine [extracellular space]
   Genes: 1154914.3.1030.peg or 1154914.3.966.peg

104. L arginine transport in via proton symport
   L-arginine [extracellular space] + proton [extracellular space] → L-arginine [cytosol] + proton [cytosol]

105. arsenobetaine transport in via ABC system
   Arsenobetaine [extracellular space] + ATP [cytosol] + Water [cytosol] → ADP [cytosol] + Arsenobetaine [cytosol] + proton [cytosol] + hydrogenphosphate [cytosol]
   Genes: SAG0323_RS118780 and SAG0323_RS118775 and SAG0323_RS118780

106. L-asparagine reversible transport via proton symport
   L-asparagine [extracellular space] + proton [extracellular space] ⇌ L-asparagine [cytosol] + proton [cytosol]

107. L-aspartate reversible transport via proton symport
   L-aspartate [extracellular space] + proton [extracellular space] ⇌ L-aspartate [cytosol] + proton [cytosol]

108. beta-glucuronidase reaction product export atorvastatin-acid
   atorvastatin-acid [cytosol] → atorvastatin-acid [extracellular space]

109. Glucuronate transport in via proton symport atorvastatin-acyl-glucuronide / G2
   atorvastatin-acyl-glucuronide / G2 [extracellular space] + proton [extracellular space] → atorvastatin-acyl-glucuronide / G2 [cytosol] + proton [cytosol]

110. Glucuronate transport in via proton symport atorvastatin-ether-glucuronide -G1
   atorvastatin-ether-glucuronide -G1 [extracellular space] + proton [extracellular space] → atorvastatin-ether-glucuronide -G1 [cytosol] + proton [cytosol]

111. Glucuronate transport in via proton symport atorvastatin-lactone-ether-glucuronide / G3
   atorvastatin-lactone-ether-glucuronide / G3 [extracellular space] + proton [extracellular space] → atorvastatin-lactone-ether-glucuronide / G3 [cytosol] + proton [cytosol]

112. beta-glucuronidase reaction product export atorvastatin-lactone
   atorvastatin-lactone [cytosol] → atorvastatin-lactone [extracellular space]

113. Glucuronate transport in via proton symport Bis-(P-Hydroxy-Phenyl)-Pyridyl-2-Methane Glucuronide
   Bis-(P-Hydroxy-Phenyl)-Pyridyl-2-Methane Glucuronide [extracellular space] + proton [extracellular space] → Bis-(P-Hydroxy-Phenyl)-Pyridyl-2-Methane Glucuronide [cytosol] + proton [cytosol]

114. beta-glucuronidase reaction product export (Bis-(P-Hydroxyphenyl)-Pyridyl-2-Methane
   (Bis-(P-Hydroxyphenyl)-Pyridyl-2-Methane [cytosol] → (Bis-(P-Hydroxyphenyl)-Pyridyl-2-Methane [extracellular space]

115. beta-glucuronidase reaction product export BILR 355
   BILR 355 [cytosol] → BILR 355 [extracellular space]

116. Glucuronate transport in via proton symport BILR M10
   BILR M10 [extracellular space] + proton [extracellular space] → BILR M10 [cytosol] + proton [cytosol]

117. Glucuronate transport in via proton symport BILR M12
   BILR M12 [extracellular space] + proton [extracellular space] → BILR M12 [cytosol] + proton [cytosol]

118. beta-glucuronidase reaction product export BILR M14
   BILR M14 [cytosol] → BILR M14 [extracellular space]

119. Glucuronate transport in via proton symport BILR M15
   BILR M15 [extracellular space] + proton [extracellular space] → BILR M15 [cytosol] + proton [cytosol]

120. Glucuronate transport in via proton symport BILR M16
   BILR M16 [extracellular space] + proton [extracellular space] → BILR M16 [cytosol] + proton [cytosol]

121. beta-glucuronidase reaction product export BILR M7
   BILR M7 [cytosol] → BILR M7 [extracellular space]

122. Glucuronate transport in via proton symport Bosentan Glucuronide
   Bosentan Glucuronide [extracellular space] + proton [extracellular space] → Bosentan Glucuronide [cytosol] + proton [cytosol]

123. beta-glucuronidase reaction product export Bosentan
   Bosentan [cytosol] → Bosentan [extracellular space]

124. Glucuronate transport in via proton symport Benzoic Acid Glucuronide
   Benzoic Acid Glucuronide [extracellular space] + proton [extracellular space] → Benzoic Acid Glucuronide [cytosol] + proton [cytosol]

125. beta-glucuronidase reaction product export Benzoate
   benzoate [cytosol] → benzoate [extracellular space]

126. Glucuronate transport in via proton symport (in),S-carboxy ibuprofen glucuronide
   S-carboxy ibuprofen glucuronide [extracellular space] + proton [extracellular space] → S-carboxy ibuprofen glucuronide [cytosol] + proton [cytosol]

127. beta-glucuronidase reaction product export,S-carboxy ibuprofen
   S-carboxy ibuprofen [cytosol] → S-carboxy ibuprofen [extracellular space]

128. Calcium transport via proton antiport, irreversible
   calcium(2+) [extracellular space] + proton [cytosol] → calcium(2+) [cytosol] + proton [extracellular space]

129. Glucuronate transport in via proton symport Carbamazepine Glucuronide
   Carbamazepine Glucuronide [extracellular space] + proton [extracellular space] → Carbamazepine Glucuronide [cytosol] + proton [cytosol]

130. beta-glucuronidase reaction product export Carbamazepine
   Carbamazepine [cytosol] → Carbamazepine [extracellular space]

131. cadmium transport out via ABC system, EC 3.6.3.3, 3.6.3.46
   ATP [cytosol] + Cadmium [cytosol] + Water [cytosol] → ADP [cytosol] + Cadmium [extracellular space] + proton [cytosol] + hydrogenphosphate [cytosol]
   Genes: SAG0323_RS113960 or SAG0323_RS113995 or SAG0323_RS113985

132. cadmium transport out via antiport, reversible
   Cadmium [cytosol] + proton [extracellular space] + potassium [extracellular space] ⇌ Cadmium [extracellular space] + proton [cytosol] + potassium [cytosol]
   Genes: SAG0323_RS113575

133. potassium transport via uniport reversible (facilitated diffusion)
   potassium [extracellular space] ⇌ potassium [cytosol]

134. potassium proton antiporter irreversible
   proton [extracellular space] + potassium [cytosol] → proton [cytosol] + potassium [extracellular space]
   Genes: (SAG0323_RS120395 or SAG0323_RS120210) or (SAG0323_RS120400 or SAG0323_RS120205)

135. Zinc transport out via antiport
   proton [extracellular space] + potassium [extracellular space] + Zinc [cytosol] ⇌ proton [cytosol] + potassium [cytosol] + Zinc [extracellular space]
   Genes: SAG0323_RS113575

136. zinc transport via ABC system, EC 3.6.3.5
   ATP [cytosol] + Water [cytosol] + Zinc [extracellular space] → ADP [cytosol] + proton [cytosol] + hydrogenphosphate [cytosol] + Zinc [cytosol]
   Genes: unknown gene and SAG0323_RS111250 and SAG0323_RS111245

137. Glucuronate transport in via proton symport CD6168 Glucuronide
   CD6168 Glucuronide [extracellular space] + proton [extracellular space] → CD6168 Glucuronide [cytosol] + proton [cytosol]

138. beta-glucuronidase reaction product export CD6168
   CD6168 [cytosol] → CD6168 [extracellular space]

139. cellobiose transport via PEPPyr PTS
   cellobiose [extracellular space] + Phosphoenolpyruvate [cytosol] → 6-Phospho-beta-D-glucosyl-(1,4)-D-glucose [cytosol] + Pyruvate [cytosol]
   Genes: (SAG0323_RS115885 and SAG0323_RS115895) or SAG0323_RS115890

140. L-cysteinylglycine transport via ABC system
   ATP [cytosol] + L-cysteinylglycine [extracellular space] + Water [cytosol] → ADP [cytosol] + L-cysteinylglycine [cytosol] + proton [cytosol] + hydrogenphosphate [cytosol]
   Genes: SAG0323_RS121045 or (SAG0323_RS119905 or SAG0323_RS121035) or (SAG0323_RS119900 or SAG0323_RS121040) or SAG0323_RS121025

141. Glucuronate transport in via proton symport Chloramphenicol 3-Glucuronide
   Chloramphenicol 3-Glucuronide [extracellular space] + proton [extracellular space] → Chloramphenicol 3-Glucuronide [cytosol] + proton [cytosol]

142. choline transport via ABC system
   ATP [cytosol] + Choline [extracellular space] + Water [cytosol] → ADP [cytosol] + Choline [cytosol] + proton [cytosol] + hydrogenphosphate [cytosol]
   Genes: SAG0323_RS115830 and SAG0323_RS115815 and SAG0323_RS115825 and SAG0323_RS115820

143. Choline ABC transport
   ATP [cytosol] + Choline sulfate [extracellular space] + Water [cytosol] → ADP [cytosol] + Choline sulfate [cytosol] + proton [cytosol] + hydrogenphosphate [cytosol]
   Genes: SAG0323_RS115825 and SAG0323_RS115820 and SAG0323_RS115815 and SAG0323_RS115830

144. Glucuronate transport in via proton symport Carboxycelecoxib Glucuronide
   Carboxycelecoxib Glucuronide [extracellular space] + proton [extracellular space] → Carboxycelecoxib Glucuronide [cytosol] + proton [cytosol]

145. beta-glucuronidase reaction product export Carboxycelecoxib
   Carboxycelecoxib [cytosol] → Carboxycelecoxib [extracellular space]

146. Glucuronate transport in via proton symport Celecoxib Glucuronide
   Celecoxib Glucuronide [extracellular space] + proton [extracellular space] → Celecoxib Glucuronide [cytosol] + proton [cytosol]

147. beta-glucuronidase reaction product export Celecoxib
   Celecoxib [cytosol] → Celecoxib [extracellular space]

148. beta-glucuronidase reaction product export Clopidogrel Carboxylic Acid
   Clopidogrel Carboxylic Acid [cytosol] → Clopidogrel Carboxylic Acid [extracellular space]

149. Glucuronate transport in via proton symport Clopidogrel Acyl-Beta-D-Glucuronide
   Clopidogrel Acyl-Beta-D-Glucuronide [extracellular space] + proton [extracellular space] → Clopidogrel Acyl-Beta-D-Glucuronide [cytosol] + proton [cytosol]

150. CO2 Transporter via Diffusion
   Carbon dioxide [extracellular space] ⇌ Carbon dioxide [cytosol]

151. cobalt transport in/out via permease (no H+)
   Co2+ [cytosol] ⇌ Co2+ [extracellular space]
   Genes: SAG0323_RS112725 or SAG0323_RS113515 or SAG0323_RS119260

152. L-carnitine transport via ABC system
   ATP [cytosol] + L-Carnitine [extracellular space] + Water [cytosol] → ADP [cytosol] + L-Carnitine [cytosol] + proton [cytosol] + hydrogenphosphate [cytosol]
   Genes: SAG0323_RS115825 and SAG0323_RS115820 and SAG0323_RS115815 and SAG0323_RS115830

153. beta-glucuronidase reaction product export cerivastatin-M1
   cerivastatin-M1 [cytosol] → cerivastatin-M1 [extracellular space]

154. beta-glucuronidase reaction product export cerivastatin-M23
   cerivastatin-M23 [cytosol] → cerivastatin-M23 [extracellular space]

155. Crotono-betaine ABC transport
   ATP [cytosol] + crotonobetaine [extracellular space] + Water [cytosol] → ADP [cytosol] + crotonobetaine [cytosol] + proton [cytosol] + hydrogenphosphate [cytosol]
   Genes: SAG0323_RS118780 and SAG0323_RS118780 and SAG0323_RS118775

156. Glucuronate transport in via proton symport cerivastatin-M1-glucuronide
   cerivastatin-M1-glucuronide [extracellular space] + proton [extracellular space] → cerivastatin-M1-glucuronide [cytosol] + proton [cytosol]

157. Glucuronate transport in via proton symport cerivastatin-M23-glucuronide
   cerivastatin-M23-glucuronide [extracellular space] + proton [extracellular space] → cerivastatin-M23-glucuronide [cytosol] + proton [cytosol]

158. L-cysteine transport via ABC system, EC 3.6.3.21
   ATP [cytosol] + L-cysteine [extracellular space] + Water [cytosol] → ADP [cytosol] + L-cysteine [cytosol] + proton [cytosol] + hydrogenphosphate [cytosol]
   Genes: 1154914.3.1122_19.peg or 1154914.3.1123_20.peg or 1154914.3.203_19.peg